Glutathione metabolism in Lacticaseibacillus rhamnosus
Subsystem of Lactobacillus rhamnosus strain Lrh19 (Tjmoutinho/Lactobacillus), a genome-scale metabolic model of Lacticaseibacillus rhamnosus. It holds 5 reactions and 6 genes.
The model file names no subsystems; reactions are grouped by the subsystem or pathway that their identifiers have in BiGG, VMH, KEGG or MetaCyc, so a group may be only a fragment of its pathway.

1. L-cysteinylglycine dipeptidase (rxn00650_c), EC 3.4.11.1, 3.4.11.2, 3.4.11.23
   H2O + Cys-Gly <=> Glycine + L-Cysteine  (cytosol)
   Genes: 47715_._146_._peg_._1197 or (47715_._146_._peg_._2797 or 47715_._146_._peg_._855)

2. L-Glutamate:L-cysteine gamma-ligase (ADP-forming) (rxn00646_c), EC 6.3.2.2
   ATP + L-Glutamate + L-Cysteine => ADP + Phosphate + H+ + gamma-Glutamylcysteine  (cytosol)
   Genes: 47715_._146_._peg_._2203

3. glutathione gamma-glutamylaminopeptidase (rxn00350_c), EC 2.3.2.2, 3.4.19.13
   L-Glutamate + Cys-Gly => H2O + GSH  (cytosol)

4. Glutathione:hydrogen-peroxide oxidoreductase (rxn00205_c), EC 1.11.1.9
   H2O2 + 2 GSH => 2 H2O + Oxidized glutathione  (cytosol)
   Genes: 47715_._146_._peg_._1181 or 47715_._146_._peg_._1181

5. Thiosulfate:thiol sulfurtransferase (rxn06060_c), EC 2.8.1.3
   2 GSH + H2S2O3 <=> H+ + Sulfite + Oxidized glutathione + H2S  (cytosol)
   Genes: 47715_._146_._peg_._2929